Pantothenate and CoA biosynthesis in an organism or community that the file does not name
Subsystem of SRR9222366.asm1 (Gibbons-Lab/2021_microbiome_course_data), a genome-scale metabolic model of an organism or community that the file does not name. It holds 3 reactions and 2 genes.
The model file names no subsystems; reactions are grouped by the subsystem or pathway that their identifiers have in BiGG, VMH, KEGG or MetaCyc, so a group may be only a fragment of its pathway.

1. 2-dehydropantoate formaldehyde-lyase (3-methyl-2-oxobutanoate-forming) (2DHPFALDL), EC 2.1.2.11, 4.1.2.12
   2-Dehydropantoate ⇌ 3-Methyl-2-oxobutanoate + Formaldehyde  (cytosol)
   Genes: k79_3336_2
   Rhea 23276, 23277; KEGG R01216; MetaNetX MNXR94792

2. GCOADH
   FAD + Glutaryl-CoA → FADH2 + Glutaconyl-CoA  (cytosol)

3. Pantoate---beta-alanine ligase (PBAL), EC 6.3.2.1
   Beta-Alanine + ATP + (R)-Pantoate → AMP + H+ + (R)-Pantothenate + Diphosphate  (cytosol)
   Genes: k79_3336_3
   Rhea 10912, 10913; KEGG R02473; MetaNetX MNXR102345